One subsystem of AGORA2 Tropheryma whipplei str Twist, a genome-scale metabolic model of Tropheryma whipplei str Twist, version 2.01: 11 reactions and 8 genes.

- apoprotein + CoA → acyl carrier protein + H+ + adenosine 3,5-bismonophosphate(4-) in the cytosol. acyl-carrier protein synthase (EC 2.7.8.7), no gene assigned.
- beta-alanine + ATP + (R)-Pantoate → AMP + H+ + (R)-Pantothenate + Diphosphate in the cytosol. pantothenate synthase (EC 6.3.2.1), encoded by 203267.6.77.peg.
- ATP + (R)-Pantothenate → D-4-Phosphopantothenate + ADP + H+ in the cytosol. Pantothenate Kinase (EC 2.7.1.33), encoded by 203267.6.198_7.peg.
- D-4-Phosphopantothenate + ATP + L-cysteine → N-((R)-4-Phosphopantothenoyl)-L-cysteine + AMP + H+ + Diphosphate in the cytosol. Phosphopantothenate-Cysteine Ligase (EC 6.3.2.-, 6.3.2.5), encoded by 203267.1.peg.361.
- N-((R)-4-Phosphopantothenoyl)-L-cysteine + H+ → CO2 + Pantetheine 4-phosphate in the cytosol. Phosphopantothenoylcysteine Decarboxylase (EC 4.1.1.36), encoded by 203267.6.495.peg.
- ATP + H+ + Pantetheine 4-phosphate → Dephospho-CoA + Diphosphate in the cytosol. Phosphopantetheine Adenylyltransferase (Ec 2.7.7.3), encoded by 203267.6.716_15.peg.
- ATP + Dephospho-CoA → ADP + CoA + H+ in the cytosol. Dephospho Coenzyme A Kinase (EC 2.7.1.24), encoded by 203267.6.424_12.peg.
- ATP + pantetheine ⇌ ADP + H+ + Pantetheine 4-phosphate in the cytosol. ATP:Pantothenate 4-Phosphotransferase (EC 2.7.1.33), encoded by 203267.6.198_7.peg.
- D-4-Phosphopantothenate + CTP + L-cysteine → N-((R)-4-Phosphopantothenoyl)-L-cysteine + CMP + H+ + Diphosphate in the cytosol. (R)-4-Phosphopantothenate:L-Cysteine Ligase Ec:6.3.2.5, encoded by 203267.6.495.peg.
- 2-Dehydropantoate ⇌ 3-methyl-2-oxobutanoate + formaldehyde in the cytosol. 2 dehydropantoate formaldehyde lyase 3 methyl 2 oxobutanoate forming, encoded by g.338.peg.415.
- 3-methyl-2-oxobutanoate + H2O + 5,10-Methylenetetrahydrofolate → 2-Dehydropantoate + 5,6,7,8-Tetrahydrofolate in the cytosol. 3-methyl-2-oxobutanoate hydroxymethyltransferase (EC 2.1.2.11), encoded by 203267.6.389.peg.

Genes: g.338.peg.415, 203267.6.424_12.peg, 203267.6.389.peg, 203267.6.77.peg, 203267.6.198_7.peg, 203267.6.495.peg, 203267.1.peg.361, 203267.6.716_15.peg

Subsystem: CoA synthesis